Cardiolipin Biosynthesis CL(10:0/i-13:0/18:0/19:0) (SMP0180723, PW182415)

Organism: Homo sapiens
Category: Metabolic

Reactions among these elements:
1. Dihydroxyacetone phosphate + NADH => Glycerol 3-phosphate + NAD; catalysed by Glycerol-3-phosphate dehydrogenase [NAD(+)], cytoplasmic (GPD1)
2. Decanoyl-CoA + Glycerol 3-phosphate => Coenzyme A + LysoPA(10:0/0:0); catalysed by Glycerol-3-phosphate acyltransferase (GPAM), glycerol-3-phosphate acyltransferase
3. LysoPA(10:0/0:0) + Isotridecanoyl-CoA => Coenzyme A + PA(10:0/i-13:0); catalysed by 1-Acyl-sn-glycerol-3-phosphate acyltransferase epsilon

Proteins:
Glycerol-3-phosphate dehydrogenase [NAD(+)], cytoplasmic (GPD1, P21695); 1-Acyl-sn-glycerol-3-phosphate acyltransferase epsilon (AGPAT5, Q9NUQ2); Phosphatidate cytidylyltransferase 2 (CDS2, O95674); CDP-diacylglycerol--glycerol-3-phosphate 3-phosphatidyltransferase, mitochondrial (PGS1, Q32NB8); Phosphatidylglycerophosphatase and protein-tyrosine phosphatase 1 (PTPMT1, Q8WUK0); Glycerol-3-phosphate acyltransferase

Genes in the diagram:
GPAM

Metabolites:
Coenzyme A; Cytidine monophosphate; Cytidine triphosphate; Decanoyl-CoA; Dihydroxyacetone phosphate; Glycerol 3-phosphate; Hydrogen Ion; Isotridecanoyl-CoA; LysoPA(10:0/0:0); NAD; NADH; PA(10:0/i-13:0); PG(16:0/16:0); Phosphate; Pyrophosphate; Water

Description:
Cardiolipin (CL) is an important component of the inner mitochondrial membrane where it constitutes about 20% of the total lipid composition. It is essential for the optimal function of numerous enzymes that are involved in mitochondrial energy metabolism (Wikipedia). Cardiolipin biosynthesis occurs mainly in the mitochondria, but there also exists an alternative synthesis route for CDP-diacylglycerol that takes place in the endoplasmic reticulum. This second route may supplement this pathway. All membrane-localized enzymes are coloured dark green in the image. First, dihydroxyacetone phosphate (or glycerone phosphate) from glycolysis is used by the cytosolic enzyme glycerol-3-phosphate dehydrogenase [NAD(+)] to synthesize sn-glycerol 3-phosphate. Second, the mitochondrial outer membrane enzyme glycerol-3-phosphate acyltransferase esterifies an acyl-group to the sn-1 position of sn-glycerol 3-phosphate to form 1-acyl-sn-glycerol 3-phosphate (lysophosphatidic acid or LPA). Third, the enzyme 1-acyl-sn-glycerol-3-phosphate acyltransferase converts LPA into phosphatidic acid (PA or 1,2-diacyl-sn-glycerol 3-phosphate) by esterifying an acyl-group to the sn-2 position of the glycerol backbone. PA is then transferred to the inner mitochondrial membrane to continue cardiolipin synthesis. Fourth, magnesium-dependent phosphatidate cytidylyltransferase catalyzes the conversion of PA into CDP-diacylglycerol. Fifth, CDP-diacylglycerol--glycerol-3-phosphate 3-phosphatidyltransferase synthesizes phosphatidylglycerophosphate (PGP). Sixth, phosphatidylglycerophosphatase and protein-tyrosine phosphatase dephosphorylates PGP to form phosphatidylglycerol (PG). Last, cardiolipin synthase catalyzes the synthesis of cardiolipin by transferring a phosphatidyl group from a second CDP-diacylglycerol to PG. It requires a divalent metal cation cofactor.

References:
PMID 16678169, PMID 21173190, PMID 22409430, PMID 16460752, PMID 24549054, PMID 7772607, PMID 14702039, PMID 17974005